Pathway: Fatty acid metabolism - Cupriavidus sp. Agwp_2
KEGG pathway cupa01212
Organism: Cupriavidus sp. Agwp_2 (Prokaryotes > Bacteria > Betaproteobacteria > Cupriavidus)
Genes are placed on KEGG's reference pathway by orthology. The organism may not use every step.
Class: Pathway map

[Fatty acid biosynthesis, elongation (module M00083, complete in this genome)]
Step 1: Acetyl-[acyl-carrier protein] + Malonyl-[acyl-carrier protein] => Acetoacetyl-[acp]. Acetyl-[acyl-carrier protein] + Malonyl-[acyl-carrier protein] <=> Acetoacetyl-[acp] + CO2 + Acyl-carrier protein (R04355, EC 2.3.1.179, 2.3.1.41). Catalysed by 3-oxoacyl-[acyl-carrier-protein] synthase I: LPA45_30210; 3-oxoacyl-[acyl-carrier-protein] synthase II: fabF (LPA45_11810).
Step 2: Acetoacetyl-[acp] => (3R)-3-Hydroxybutanoyl-[acyl-carrier protein]. (3R)-3-Hydroxybutanoyl-[acyl-carrier protein] + NADP+ <=> Acetoacetyl-[acp] + NADPH + H+ (R04533, EC 1.1.1.100). Catalysed by 3-oxoacyl-[acyl-carrier protein] reductase: LPA45_03620, LPA45_04230, LPA45_05745, fabG (LPA45_11820), LPA45_18970, LPA45_19025, LPA45_21745, LPA45_25760, fabG (LPA45_26500).
Step 3: (3R)-3-Hydroxybutanoyl-[acyl-carrier protein] => But-2-enoyl-[acyl-carrier protein]. (3R)-3-Hydroxybutanoyl-[acyl-carrier protein] <=> But-2-enoyl-[acyl-carrier protein] + H2O (R04428, EC 4.2.1.59). Catalysed by 3-hydroxyacyl-[acyl-carrier-protein] dehydratase: fabZ (LPA45_09005).
Step 4: But-2-enoyl-[acyl-carrier protein] => Butyryl-[acp]. Butyryl-[acp] + NAD+ <=> But-2-enoyl-[acyl-carrier protein] + NADH + H+ (R04429, EC 1.3.1.9). Catalysed by enoyl-[acyl-carrier protein] reductase I: fabI (LPA45_11085), fabI (LPA45_31575). Alternatively: Butyryl-[acp] + NADP+ <=> But-2-enoyl-[acyl-carrier protein] + NADPH + H+ (R04430, EC 1.3.1.10). Catalysed by enoyl-[acyl-carrier protein] reductase I: fabI.
Step 5: Butyryl-[acp] + Malonyl-[acyl-carrier protein] => 3-Oxohexanoyl-[acp]. Butyryl-[acp] + Malonyl-[acyl-carrier protein] <=> 3-Oxohexanoyl-[acp] + CO2 + Acyl-carrier protein (R04952, EC 2.3.1.179, 2.3.1.41). Catalysed by 3-oxoacyl-[acyl-carrier-protein] synthase I: LPA45_30210; 3-oxoacyl-[acyl-carrier-protein] synthase II: fabF.
Step 6: 3-Oxohexanoyl-[acp] => (3R)-3-Hydroxyhexanoyl-[acyl-carrier protein]. (3R)-3-Hydroxyhexanoyl-[acyl-carrier protein] + NADP+ <=> 3-Oxohexanoyl-[acp] + NADPH + H+ (R04953, EC 1.1.1.100). Catalysed by 3-oxoacyl-[acyl-carrier protein] reductase: LPA45_03620, LPA45_04230, LPA45_05745, fabG, LPA45_18970, LPA45_19025, LPA45_21745, LPA45_25760.
Step 7: (3R)-3-Hydroxyhexanoyl-[acyl-carrier protein] => trans-Hex-2-enoyl-[acp]. (3R)-3-Hydroxyhexanoyl-[acyl-carrier protein] <=> trans-Hex-2-enoyl-[acp] + H2O (R04954, EC 4.2.1.59). Catalysed by 3-hydroxyacyl-[acyl-carrier-protein] dehydratase: fabZ.
Step 8: trans-Hex-2-enoyl-[acp] => Hexanoyl-[acp]. Hexanoyl-[acp] + NAD+ <=> trans-Hex-2-enoyl-[acp] + NADH + H+ (R04955, EC 1.3.1.9). Catalysed by enoyl-[acyl-carrier protein] reductase I: fabI. Alternatively: Hexanoyl-[acp] + NADP+ <=> trans-Hex-2-enoyl-[acp] + NADPH + H+ (R04956, EC 1.3.1.10). Catalysed by enoyl-[acyl-carrier protein] reductase I: fabI.
Step 9: Hexanoyl-[acp] + Malonyl-[acyl-carrier protein] => 3-Oxooctanoyl-[acp]. Hexanoyl-[acp] + Malonyl-[acyl-carrier protein] <=> 3-Oxooctanoyl-[acp] + CO2 + Acyl-carrier protein (R04957, EC 2.3.1.179, 2.3.1.41). Catalysed by 3-oxoacyl-[acyl-carrier-protein] synthase I: LPA45_30210; 3-oxoacyl-[acyl-carrier-protein] synthase II: fabF.
Step 10: 3-Oxooctanoyl-[acp] => (3R)-3-Hydroxyoctanoyl-[acyl-carrier protein]. (3R)-3-Hydroxyoctanoyl-[acyl-carrier protein] + NADP+ <=> 3-Oxooctanoyl-[acp] + NADPH + H+ (R04536, EC 1.1.1.100). Catalysed by 3-oxoacyl-[acyl-carrier protein] reductase: LPA45_03620, LPA45_04230, LPA45_05745, fabG, LPA45_18970, LPA45_19025, LPA45_21745, LPA45_25760.
Step 11: (3R)-3-Hydroxyoctanoyl-[acyl-carrier protein] => trans-Oct-2-enoyl-[acp]. (3R)-3-Hydroxyoctanoyl-[acyl-carrier protein] <=> trans-Oct-2-enoyl-[acp] + H2O (R04537, EC 4.2.1.59). Catalysed by 3-hydroxyacyl-[acyl-carrier-protein] dehydratase: fabZ.
Step 12: trans-Oct-2-enoyl-[acp] => Octanoyl-[acp]. Octanoyl-[acp] + NAD+ <=> trans-Oct-2-enoyl-[acp] + NADH + H+ (R04958, EC 1.3.1.9). Catalysed by enoyl-[acyl-carrier protein] reductase I: fabI. Alternatively: Octanoyl-[acp] + NADP+ <=> trans-Oct-2-enoyl-[acp] + NADPH + H+ (R04959, EC 1.3.1.10). Catalysed by enoyl-[acyl-carrier protein] reductase I: fabI.
Step 13: Octanoyl-[acp] + Malonyl-[acyl-carrier protein] => 3-Oxodecanoyl-[acp]. Octanoyl-[acp] + Malonyl-[acyl-carrier protein] <=> 3-Oxodecanoyl-[acp] + CO2 + Acyl-carrier protein (R04960, EC 2.3.1.179, 2.3.1.41). Catalysed by 3-oxoacyl-[acyl-carrier-protein] synthase I: LPA45_30210; 3-oxoacyl-[acyl-carrier-protein] synthase II: fabF.
Step 14: 3-Oxodecanoyl-[acp] => (3R)-3-Hydroxydecanoyl-[acyl-carrier protein]. (3R)-3-Hydroxydecanoyl-[acyl-carrier protein] + NADP+ <=> 3-Oxodecanoyl-[acp] + NADPH (R04534, EC 1.1.1.100). Catalysed by 3-oxoacyl-[acyl-carrier protein] reductase: LPA45_03620, LPA45_04230, LPA45_05745, fabG, LPA45_18970, LPA45_19025, LPA45_21745, LPA45_25760.
Step 15: (3R)-3-Hydroxydecanoyl-[acyl-carrier protein] => trans-Dec-2-enoyl-[acp]. (3R)-3-Hydroxydecanoyl-[acyl-carrier protein] <=> trans-Dec-2-enoyl-[acp] + H2O (R04535, EC 4.2.1.59). Catalysed by 3-hydroxyacyl-[acyl-carrier-protein] dehydratase: fabZ.
Step 16: trans-Dec-2-enoyl-[acp] => Decanoyl-[acp]. Decanoyl-[acp] + NAD+ <=> trans-Dec-2-enoyl-[acp] + NADH + H+ (R04961, EC 1.3.1.9). Catalysed by enoyl-[acyl-carrier protein] reductase I: fabI. Alternatively: Decanoyl-[acp] + NADP+ <=> trans-Dec-2-enoyl-[acp] + NADPH + H+ (R04962, EC 1.3.1.10). Catalysed by enoyl-[acyl-carrier protein] reductase I: fabI.
Step 17: Decanoyl-[acp] + Malonyl-[acyl-carrier protein] => 3-Oxododecanoyl-[acp]. Decanoyl-[acp] + Malonyl-[acyl-carrier protein] <=> 3-Oxododecanoyl-[acp] + CO2 + Acyl-carrier protein (R04963, EC 2.3.1.179, 2.3.1.41). Catalysed by 3-oxoacyl-[acyl-carrier-protein] synthase I: LPA45_30210; 3-oxoacyl-[acyl-carrier-protein] synthase II: fabF.
Step 18: 3-Oxododecanoyl-[acp] => (3R)-3-Hydroxydodecanoyl-[acyl-carrier protein]. (3R)-3-Hydroxydodecanoyl-[acyl-carrier protein] + NADP+ <=> 3-Oxododecanoyl-[acp] + NADPH + H+ (R04964, EC 1.1.1.100). Catalysed by 3-oxoacyl-[acyl-carrier protein] reductase: LPA45_03620, LPA45_04230, LPA45_05745, fabG, LPA45_18970, LPA45_19025, LPA45_21745, LPA45_25760.
Step 19: (3R)-3-Hydroxydodecanoyl-[acyl-carrier protein] => trans-Dodec-2-enoyl-[acp]. (3R)-3-Hydroxydodecanoyl-[acyl-carrier protein] <=> trans-Dodec-2-enoyl-[acp] + H2O (R04965, EC 4.2.1.59). Catalysed by 3-hydroxyacyl-[acyl-carrier-protein] dehydratase: fabZ.
Step 20: trans-Dodec-2-enoyl-[acp] => Dodecanoyl-[acyl-carrier protein]. Dodecanoyl-[acyl-carrier protein] + NAD+ <=> trans-Dodec-2-enoyl-[acp] + NADH + H+ (R04724, EC 1.3.1.9). Catalysed by enoyl-[acyl-carrier protein] reductase I: fabI. Alternatively: Dodecanoyl-[acyl-carrier protein] + NADP+ <=> trans-Dodec-2-enoyl-[acp] + NADPH + H+ (R04725, EC 1.3.1.10). Catalysed by enoyl-[acyl-carrier protein] reductase I: fabI.
Step 21: Dodecanoyl-[acyl-carrier protein] + Malonyl-[acyl-carrier protein] => 3-Oxotetradecanoyl-[acp]. Dodecanoyl-[acyl-carrier protein] + Malonyl-[acyl-carrier protein] <=> 3-Oxotetradecanoyl-[acp] + CO2 + Acyl-carrier protein (R04726, EC 2.3.1.179, 2.3.1.41). Catalysed by 3-oxoacyl-[acyl-carrier-protein] synthase I: LPA45_30210; 3-oxoacyl-[acyl-carrier-protein] synthase II: fabF.
Step 22: 3-Oxotetradecanoyl-[acp] => (3R)-3-Hydroxytetradecanoyl-[acyl-carrier protein]. (3R)-3-Hydroxytetradecanoyl-[acyl-carrier protein] + NADP+ <=> 3-Oxotetradecanoyl-[acp] + NADPH + H+ (R04566, EC 1.1.1.100). Catalysed by 3-oxoacyl-[acyl-carrier protein] reductase: LPA45_03620, LPA45_04230, LPA45_05745, fabG, LPA45_18970, LPA45_19025, LPA45_21745, LPA45_25760.
Step 23: (3R)-3-Hydroxytetradecanoyl-[acyl-carrier protein] => trans-Tetradec-2-enoyl-[acp]. (3R)-3-Hydroxytetradecanoyl-[acyl-carrier protein] <=> trans-Tetradec-2-enoyl-[acp] + H2O (R04568, EC 4.2.1.59). Catalysed by 3-hydroxyacyl-[acyl-carrier-protein] dehydratase: fabZ.
Step 24: trans-Tetradec-2-enoyl-[acp] => Tetradecanoyl-[acp]. Tetradecanoyl-[acp] + NAD+ <=> trans-Tetradec-2-enoyl-[acp] + NADH + H+ (R04966, EC 1.3.1.9). Catalysed by enoyl-[acyl-carrier protein] reductase I: fabI. Alternatively: Tetradecanoyl-[acp] + NADP+ <=> trans-Tetradec-2-enoyl-[acp] + NADPH + H+ (R04967, EC 1.3.1.10). Catalysed by enoyl-[acyl-carrier protein] reductase I: fabI.
Step 25: Tetradecanoyl-[acp] + Malonyl-[acyl-carrier protein] => 3-Oxohexadecanoyl-[acp]. Tetradecanoyl-[acp] + Malonyl-[acyl-carrier protein] <=> 3-Oxohexadecanoyl-[acp] + CO2 + Acyl-carrier protein (R04968, EC 2.3.1.179, 2.3.1.41). Catalysed by 3-oxoacyl-[acyl-carrier-protein] synthase I: LPA45_30210; 3-oxoacyl-[acyl-carrier-protein] synthase II: fabF.
Step 26: 3-Oxohexadecanoyl-[acp] => (3R)-3-Hydroxypalmitoyl-[acyl-carrier protein]. (3R)-3-Hydroxypalmitoyl-[acyl-carrier protein] + NADP+ <=> 3-Oxohexadecanoyl-[acp] + NADPH + H+ (R04543, EC 1.1.1.100). Catalysed by 3-oxoacyl-[acyl-carrier protein] reductase: LPA45_03620, LPA45_04230, LPA45_05745, fabG, LPA45_18970, LPA45_19025, LPA45_21745, LPA45_25760.
Step 27: (3R)-3-Hydroxypalmitoyl-[acyl-carrier protein] => trans-Hexadec-2-enoyl-[acp]. (3R)-3-Hydroxypalmitoyl-[acyl-carrier protein] <=> trans-Hexadec-2-enoyl-[acp] + H2O (R04544, EC 4.2.1.59). Catalysed by 3-hydroxyacyl-[acyl-carrier-protein] dehydratase: fabZ.
Step 28: trans-Hexadec-2-enoyl-[acp] => Hexadecanoyl-[acp]. Hexadecanoyl-[acp] + NAD+ <=> trans-Hexadec-2-enoyl-[acp] + NADH + H+ (R04969, EC 1.3.1.9). Catalysed by enoyl-[acyl-carrier protein] reductase I: fabI. Alternatively: Hexadecanoyl-[acp] + NADP+ <=> trans-Hexadec-2-enoyl-[acp] + NADPH + H+ (R04970, EC 1.3.1.10). Catalysed by enoyl-[acyl-carrier protein] reductase I: fabI.

[beta-Oxidation (module M00087, complete in this genome)]
Step 1: Palmitoyl-CoA => trans-Hexadec-2-enoyl-CoA. Palmitoyl-CoA + FAD <=> trans-Hexadec-2-enoyl-CoA + FADH2 (R01279, EC 1.3.8.7, 1.3.8.8). Catalysed by acyl-CoA dehydrogenase: LPA45_04975, LPA45_07275, LPA45_11960, LPA45_19410, LPA45_19480, LPA45_22515, LPA45_23765, LPA45_23845, LPA45_27765, LPA45_30995; long-chain-acyl-CoA dehydrogenase: LPA45_05765, LPA45_23785, LPA45_24295.
Step 2: trans-Hexadec-2-enoyl-CoA <=> (S)-3-Hydroxyhexadecanoyl-CoA. (S)-3-Hydroxyhexadecanoyl-CoA <=> trans-Hexadec-2-enoyl-CoA + H2O (R04738, EC 4.2.1.17). Catalysed by enoyl-CoA hydratase: LPA45_15460.
Step 3: (S)-3-Hydroxyhexadecanoyl-CoA <=> 3-Oxopalmitoyl-CoA. (S)-3-Hydroxyhexadecanoyl-CoA + NAD+ <=> 3-Oxopalmitoyl-CoA + NADH + H+ (R04737, EC 1.1.1.35). Catalysed by 3-hydroxyacyl-CoA dehydrogenase: LPA45_02165, LPA45_06840, LPA45_19635.
Step 4: 3-Oxopalmitoyl-CoA <=> Tetradecanoyl-CoA + Acetyl-CoA. Tetradecanoyl-CoA + Acetyl-CoA <=> CoA + 3-Oxopalmitoyl-CoA (R03991, EC 2.3.1.16). Catalysed by acetyl-CoA acyltransferase: LPA45_02170, LPA45_06850, LPA45_08605, LPA45_23515, LPA45_23930, LPA45_23960.
Step 5: Tetradecanoyl-CoA => trans-Tetradec-2-enoyl-CoA. Tetradecanoyl-CoA + FAD <=> trans-Tetradec-2-enoyl-CoA + FADH2 (R03990, EC 1.3.8.7, 1.3.8.8). Catalysed by acyl-CoA dehydrogenase: LPA45_04975, LPA45_07275, LPA45_11960, LPA45_19410, LPA45_19480, LPA45_22515, LPA45_23765, LPA45_23845, LPA45_27765, LPA45_30995; long-chain-acyl-CoA dehydrogenase: LPA45_05765, LPA45_23785, LPA45_24295.
Step 6: trans-Tetradec-2-enoyl-CoA <=> (S)-3-Hydroxytetradecanoyl-CoA. (S)-3-Hydroxytetradecanoyl-CoA <=> trans-Tetradec-2-enoyl-CoA + H2O (R04740, EC 4.2.1.17). Catalysed by enoyl-CoA hydratase: LPA45_15460.
Step 7: (S)-3-Hydroxytetradecanoyl-CoA <=> 3-Oxotetradecanoyl-CoA. (S)-3-Hydroxytetradecanoyl-CoA + NAD+ <=> 3-Oxotetradecanoyl-CoA + NADH (R04739, EC 1.1.1.35). Catalysed by 3-hydroxyacyl-CoA dehydrogenase: LPA45_02165, LPA45_06840, LPA45_19635.
Step 8: 3-Oxotetradecanoyl-CoA <=> Lauroyl-CoA + Acetyl-CoA. Lauroyl-CoA + Acetyl-CoA <=> CoA + 3-Oxotetradecanoyl-CoA (R03858, EC 2.3.1.16). Catalysed by acetyl-CoA acyltransferase: LPA45_02170, LPA45_06850, LPA45_08605, LPA45_23515, LPA45_23930, LPA45_23960.
Step 9: Lauroyl-CoA => 2-trans-Dodecenoyl-CoA. Lauroyl-CoA + FAD <=> 2-trans-Dodecenoyl-CoA + FADH2 (R03857, EC 1.3.8.7, 1.3.8.8). Catalysed by acyl-CoA dehydrogenase: LPA45_04975, LPA45_07275, LPA45_11960, LPA45_19410, LPA45_19480, LPA45_22515, LPA45_23765, LPA45_23845, LPA45_27765, LPA45_30995; long-chain-acyl-CoA dehydrogenase: LPA45_05765, LPA45_23785, LPA45_24295.
Step 10: 2-trans-Dodecenoyl-CoA <=> (S)-3-Hydroxydodecanoyl-CoA. (S)-3-Hydroxydodecanoyl-CoA <=> 2-trans-Dodecenoyl-CoA + H2O (R04170, EC 4.2.1.17). Catalysed by enoyl-CoA hydratase: LPA45_15460.
Step 11: (S)-3-Hydroxydodecanoyl-CoA <=> 3-Oxododecanoyl-CoA. (S)-3-Hydroxydodecanoyl-CoA + NAD+ <=> 3-Oxododecanoyl-CoA + NADH + H+ (R04741, EC 1.1.1.35). Catalysed by 3-hydroxyacyl-CoA dehydrogenase: LPA45_02165, LPA45_06840, LPA45_19635.
Step 12: 3-Oxododecanoyl-CoA <=> Decanoyl-CoA + Acetyl-CoA. Decanoyl-CoA + Acetyl-CoA <=> CoA + 3-Oxododecanoyl-CoA (R04742, EC 2.3.1.16). Catalysed by acetyl-CoA acyltransferase: LPA45_02170, LPA45_06850, LPA45_08605, LPA45_23515, LPA45_23930, LPA45_23960.
Step 13: Decanoyl-CoA => trans-Dec-2-enoyl-CoA. Decanoyl-CoA + FAD <=> trans-Dec-2-enoyl-CoA + FADH2 (R04754, EC 1.3.8.7, 1.3.8.8). Catalysed by acyl-CoA dehydrogenase: LPA45_04975, LPA45_07275, LPA45_11960, LPA45_19410, LPA45_19480, LPA45_22515, LPA45_23765, LPA45_23845, LPA45_27765, LPA45_30995; long-chain-acyl-CoA dehydrogenase: LPA45_05765, LPA45_23785, LPA45_24295.
Step 14: trans-Dec-2-enoyl-CoA <=> (S)-Hydroxydecanoyl-CoA. (S)-Hydroxydecanoyl-CoA <=> trans-Dec-2-enoyl-CoA + H2O (R04744, EC 4.2.1.17). Catalysed by enoyl-CoA hydratase: LPA45_15460.
Step 15: (S)-Hydroxydecanoyl-CoA <=> 3-Oxodecanoyl-CoA. (S)-Hydroxydecanoyl-CoA + NAD+ <=> 3-Oxodecanoyl-CoA + NADH + H+ (R04743, EC 1.1.1.35). Catalysed by 3-hydroxyacyl-CoA dehydrogenase: LPA45_02165, LPA45_06840, LPA45_19635.
Step 16: 3-Oxodecanoyl-CoA <=> Octanoyl-CoA + Acetyl-CoA. Octanoyl-CoA + Acetyl-CoA <=> CoA + 3-Oxodecanoyl-CoA (R03778, EC 2.3.1.16). Catalysed by acetyl-CoA acyltransferase: LPA45_02170, LPA45_06850, LPA45_08605, LPA45_23515, LPA45_23930, LPA45_23960.
Step 17: Octanoyl-CoA => trans-Oct-2-enoyl-CoA. Octanoyl-CoA + FAD <=> trans-Oct-2-enoyl-CoA + FADH2 (R03777, EC 1.3.8.7, 1.3.8.8). Catalysed by acyl-CoA dehydrogenase: LPA45_04975, LPA45_07275, LPA45_11960, LPA45_19410, LPA45_19480, LPA45_22515, LPA45_23765, LPA45_23845, LPA45_27765, LPA45_30995; long-chain-acyl-CoA dehydrogenase: LPA45_05765, LPA45_23785, LPA45_24295.
Step 18: trans-Oct-2-enoyl-CoA <=> (S)-3-Hydroxyoctanoyl-CoA. (S)-3-Hydroxyoctanoyl-CoA <=> trans-Oct-2-enoyl-CoA + H2O (R04746, EC 4.2.1.17). Catalysed by enoyl-CoA hydratase: LPA45_15460.
Step 19: (S)-3-Hydroxyoctanoyl-CoA <=> 3-Oxooctanoyl-CoA. (S)-3-Hydroxyoctanoyl-CoA + NAD+ <=> 3-Oxooctanoyl-CoA + NADH + H+ (R04745, EC 1.1.1.35). Catalysed by 3-hydroxyacyl-CoA dehydrogenase: LPA45_02165, LPA45_06840, LPA45_19635.
Step 20: 3-Oxooctanoyl-CoA <=> Hexanoyl-CoA + Acetyl-CoA. Hexanoyl-CoA + Acetyl-CoA <=> CoA + 3-Oxooctanoyl-CoA (R04747, EC 2.3.1.16). Catalysed by acetyl-CoA acyltransferase: LPA45_02170, LPA45_06850, LPA45_08605, LPA45_23515, LPA45_23930, LPA45_23960.
Step 21: Hexanoyl-CoA => trans-Hex-2-enoyl-CoA. Hexanoyl-CoA + FAD <=> trans-Hex-2-enoyl-CoA + FADH2 (R04751, EC 1.3.8.1, 1.3.8.7, 1.3.8.8). Catalysed by butyryl-CoA dehydrogenase: LPA45_00655; acyl-CoA dehydrogenase: LPA45_04975, LPA45_07275, LPA45_11960, LPA45_19410, LPA45_19480, LPA45_22515, LPA45_23765, LPA45_23845, LPA45_27765, LPA45_30995; long-chain-acyl-CoA dehydrogenase: LPA45_05765, LPA45_23785, LPA45_24295.
Step 22: trans-Hex-2-enoyl-CoA <=> (S)-Hydroxyhexanoyl-CoA. (S)-Hydroxyhexanoyl-CoA <=> trans-Hex-2-enoyl-CoA + H2O (R04749, EC 4.2.1.17). Catalysed by enoyl-CoA hydratase: LPA45_15460.
Step 23: (S)-Hydroxyhexanoyl-CoA <=> 3-Oxohexanoyl-CoA. (S)-Hydroxyhexanoyl-CoA + NAD+ <=> 3-Oxohexanoyl-CoA + NADH + H+ (R04748, EC 1.1.1.35). Catalysed by 3-hydroxyacyl-CoA dehydrogenase: LPA45_02165, LPA45_06840, LPA45_19635.
Step 24: 3-Oxohexanoyl-CoA <=> Butanoyl-CoA + Acetyl-CoA. Acetyl-CoA + Butanoyl-CoA <=> CoA + 3-Oxohexanoyl-CoA (R01177, EC 2.3.1.16, 2.3.1.9). Catalysed by acetyl-CoA C-acetyltransferase: LPA45_00645, LPA45_06485, LPA45_06510, LPA45_18950, LPA45_19395; acetyl-CoA acyltransferase: LPA45_02170, LPA45_06850, LPA45_08605, LPA45_23515, LPA45_23930, LPA45_23960.
Step 25: Butanoyl-CoA <=> Crotonoyl-CoA. Butanoyl-CoA + FAD <=> FADH2 + Crotonoyl-CoA (R01175, EC 1.3.8.1, 1.3.8.7). Catalysed by butyryl-CoA dehydrogenase: LPA45_00655; acyl-CoA dehydrogenase: LPA45_04975, LPA45_07275, LPA45_11960, LPA45_19410, LPA45_19480, LPA45_22515, LPA45_23765, LPA45_23845, LPA45_27765, LPA45_30995.
Step 26: Crotonoyl-CoA <=> (S)-3-Hydroxybutanoyl-CoA. (S)-3-Hydroxybutanoyl-CoA <=> Crotonoyl-CoA + H2O (R03026, EC 4.2.1.17). Catalysed by enoyl-CoA hydratase: LPA45_15460.
Step 27: (S)-3-Hydroxybutanoyl-CoA <=> Acetoacetyl-CoA. (S)-3-Hydroxybutanoyl-CoA + NAD+ <=> Acetoacetyl-CoA + NADH + H+ (R01975, EC 1.1.1.35). Catalysed by 3-hydroxyacyl-CoA dehydrogenase: LPA45_02165, LPA45_06840, LPA45_19635.
Step 28: Acetoacetyl-CoA <=> Acetyl-CoA. 2 Acetyl-CoA <=> CoA + Acetoacetyl-CoA (R00238, EC 2.3.1.16, 2.3.1.9). Catalysed by acetyl-CoA C-acetyltransferase: LPA45_00645, LPA45_06485, LPA45_06510, LPA45_18950, LPA45_19395; acetyl-CoA acyltransferase: LPA45_02170, LPA45_06850, LPA45_08605, LPA45_23515, LPA45_23930, LPA45_23960.

[Fatty acid biosynthesis, initiation (module M00082, complete in this genome)]
Step 1: Acetyl-CoA => Malonyl-CoA. ATP + Acetyl-CoA + HCO3- <=> ADP + Orthophosphate + Malonyl-CoA (R00742, EC 6.4.1.2). Catalysed by acetyl-CoA carboxylase, biotin carboxylase subunit: accC (LPA45_14735); acetyl-CoA carboxylase carboxyl transferase subunit alpha: LPA45_05635; acetyl-CoA carboxylase carboxyl transferase subunit beta: accD (LPA45_12025); acetyl-CoA carboxylase biotin carboxyl carrier protein: accB (LPA45_14730); acetyl-CoA/propionyl-CoA/long-chain acyl-CoA carboxylase, biotin carboxylase, biotin carboxyl carrier protein: LPA45_07605.
Step 2: Malonyl-CoA => Malonyl-[acyl-carrier protein]. Malonyl-CoA + Acyl-carrier protein <=> CoA + Malonyl-[acyl-carrier protein] (R01626, EC 2.3.1.39). Catalysed by [acyl-carrier-protein] S-malonyltransferase: fabD (LPA45_11825).
Step 3: From the substrate of step 1: Acetyl-CoA => Acetyl-[acyl-carrier protein]. Reaction R01624. No gene is listed for this step.
Step 4: Acetyl-[acyl-carrier protein] + Malonyl-[acyl-carrier protein] => Acetoacetyl-[acp]. Reaction R04355 (LPA45_30210, fabF), as in step 1 of module M00083.
  Alternative to steps 3-4: Acetyl-CoA + Malonyl-[acyl-carrier protein] => Acetoacetyl-[acp]. Acetyl-CoA + Malonyl-[acyl-carrier protein] <=> Acetoacetyl-[acp] + CoA + CO2 (R10707, EC 2.3.1.180). Catalysed by 3-oxoacyl-[acyl-carrier-protein] synthase III: LPA45_11830.

[Further reactions]
  Hexadecanoic acid => Palmitoyl-CoA. ATP + Hexadecanoic acid + CoA <=> AMP + Palmitoyl-CoA + Diphosphate (R01280, EC 6.2.1.3). Catalysed by long-chain-fatty-acid---CoA ligase: LPA45_01225, LPA45_15365, LPA45_23875.
  Hexadecanoyl-[acp] => 3-Oxostearoyl-[acp]. Hexadecanoyl-[acp] + Malonyl-[acyl-carrier protein] <=> 3-Oxostearoyl-[acp] + Acyl-carrier protein + CO2 (R07762, EC 2.3.1.179, 2.3.1.41). Catalysed by 3-oxoacyl-[acyl-carrier-protein] synthase I: LPA45_30210; 3-oxoacyl-[acyl-carrier-protein] synthase II: fabF.
  3-Oxostearoyl-[acp] => (3R)-3-Hydroxyoctadecanoyl-[acyl-carrier protein]. 3-Oxostearoyl-[acp] + NADPH + H+ <=> (3R)-3-Hydroxyoctadecanoyl-[acyl-carrier protein] + NADP+ (R07763, EC 1.1.1.100). Catalysed by 3-oxoacyl-[acyl-carrier protein] reductase: LPA45_03620, LPA45_04230, LPA45_05745, fabG, LPA45_18970, LPA45_19025, LPA45_21745, LPA45_25760.
  (3R)-3-Hydroxyoctadecanoyl-[acyl-carrier protein] => (2E)-Octadecenoyl-[acp]. (3R)-3-Hydroxyoctadecanoyl-[acyl-carrier protein] <=> (2E)-Octadecenoyl-[acp] + H2O (R07764, EC 2.3.1.-, 4.2.1.-). Catalysed by 3-hydroxyacyl-[acyl-carrier-protein] dehydratase: fabZ.
  (2E)-Octadecenoyl-[acp] => Octadecanoyl-[acyl-carrier protein]. (2E)-Octadecenoyl-[acp] + NADH + H+ <=> Octadecanoyl-[acyl-carrier protein] + NAD+ (R07765, EC 1.3.1.9). Catalysed by enoyl-[acyl-carrier protein] reductase I: fabI.
  Links Stearoyl-CoA and Oleoyl-CoA. Stearoyl-CoA + 2 Ferrocytochrome b5 + Oxygen + 2 H+ <=> Oleoyl-CoA + 2 Ferricytochrome b5 + 2 H2O (R02222, EC 1.14.19.1). Catalysed by stearoyl-CoA desaturase (Delta-9 desaturase): LPA45_14070.

[Modules complete in this genome]
  beta-Oxidation, acyl-CoA synthesis (M00086)
  Fatty acid biosynthesis, initiation (M00082)
  Fatty acid biosynthesis, elongation (M00083)
  beta-Oxidation (M00087)
